Inorganic Ion Transport and Metabolism in Kosakonia sacchari SP1
Subsystem of KBase model GCF_000300455.3, a genome-scale metabolic model of Kosakonia sacchari SP1. It holds 13 reactions and 23 genes.
The model file names no subsystems; reactions are grouped by the subsystem or pathway that their identifiers have in BiGG, VMH, KEGG or MetaCyc, so a group may be only a fragment of its pathway.

- H2O [cytosol] + ATP [cytosol] + Cd2+ [cytosol] -> ADP [cytosol] + Phosphate [cytosol] + H+ [cytosol] + Cd2+ [extracellular space]. Cadmium-translocating P-type ATPase (EC 3.6.3.3, 3.6.3.46, 3.A.3.-.-), encoded by zntA and copA.
- O2 + FMNH2 + Sulfoacetate -> H2O + Glyoxalate + FMN + H+ + Sulfite in the cytosol. FMNH2-dependent monooxygenase (sulfoacetate), encoded by ssuD.
- H2O [cytosol] + ATP [cytosol] + Fe2+ [extracellular space] -> ADP [cytosol] + Phosphate [cytosol] + H+ [cytosol] + Fe2+ [cytosol]. iron (II) transport via ABC system, encoded by feoB.
- H2O [cytosol] + ATP [cytosol] + Phosphate [extracellular space] <-> ADP [cytosol] + 2 Phosphate [cytosol] + H+ [cytosol]. phosphate-transporting ATPase (EC 3.6.3.27, 3.A.1.7.-, 7.3.2.1), encoded by pstS and C813_RS36285 and pstA and pstC and pstS and pstB.
- H2O [cytosol] + ATP [cytosol] + Zn2+ [extracellular space] -> ADP [cytosol] + Phosphate [cytosol] + Zn2+ [cytosol] + H+ [cytosol]. zinc transport via ABC system (EC 3.A.1.15.-, 7.2.2.s), encoded by C813_RS28155 and znuC and znuA and znuB and C813_RS28150 and C813_RS28145.
- H2O [cytosol] + ATP [cytosol] + K+ [extracellular space] -> ADP [cytosol] + Phosphate [cytosol] + H+ [cytosol] + K+ [cytosol]. K(+)-importing ATPase (EC 3.6.3.10, 3.6.3.12, 7.2.2.d), encoded by kdpB or kdpA or kdpC.
- O2 + Taurine + FMNH2 -> H2O + FMN + H+ + Sulfite + Aminoacetaldehyde in the cytosol. FMN-dependent monooxygenase (taurine) (EC 1.14.14.5), encoded by ssuD.
- H2O [cytosol] + ATP [cytosol] + Sulfate [extracellular space] -> ADP [cytosol] + Phosphate [cytosol] + Sulfate [cytosol] + H+ [cytosol]. sulfate-transporting ATPase (EC 3.6.3.25), encoded by cysZ or (cysW and cysT and C813_RS29625 and cysA).
- H2O [cytosol] + ATP [cytosol] + fe3 [extracellular space] -> ADP [cytosol] + Phosphate [cytosol] + H+ [cytosol] + fe3 [cytosol]. ATP phosphohydrolase (ferric-ion-transporting) (EC 3.6.3.30, 7.2.2.e), no gene assigned.
- H2O [cytosol] + ATP [cytosol] + Hg2+ [cytosol] -> ADP [cytosol] + Phosphate [cytosol] + H+ [cytosol] + Hg2+ [extracellular space]. Mercury (Hg+2) ABC transporter, encoded by zntA and copA.
- O2 + FMNH2 + ethanesulfonate -> H2O + FMN + H+ + Acetaldehyde + Sulfite in the cytosol. FMNH2-dependent monooxygenase (ethanesulfonate), encoded by ssuD.
- H2O [cytosol] + ATP [cytosol] + H2S2O3 [extracellular space] -> ADP [cytosol] + Phosphate [cytosol] + H+ [cytosol] + H2S2O3 [cytosol]. thiosulfate transport via ABC system (EC 3.6.3.25, 7.3.2.d), encoded by C813_RS29625 or cysA.
- O2 + FMNH2 + Isethionate -> H2O + FMN + H+ + Sulfite + Glycolaldehyde in the cytosol. FMNH2-dependent monooxygenase (EC 1.14.14.5), encoded by ssuD.

Genes: zntA, copA, ssuD, feoB, pstS, C813_RS36285, pstA, pstC, pstB, C813_RS28155, znuC, znuA, znuB, C813_RS28150, C813_RS28145, kdpB, kdpA, kdpC, cysZ, cysW, cysT, C813_RS29625, cysA